bin_7_acI-B2 (joshamilton/Hamilton_acI_2017): Starch and sucrose metabolism
Organism: an organism or community that the file does not name
5 reactions and 12 genes.
The model file names no subsystems; reactions are grouped by the subsystem or pathway that their identifiers have in BiGG, VMH, KEGG or MetaCyc, so a group may be only a fragment of its pathway.

- CELB => 2 D-Glucose in the cytosol. 1,4-beta-D-Glucan glucohydrolase (EC 3.2.1.21, 3.2.1.74), encoded by bin_7_acI-B2_CDS_3131.
- CELB => 2 beta-D-Glucose in the cytosol. beta-D-Glucoside glucohydrolase (EC 3.2.1.21), encoded by bin_7_acI-B2_CDS_3131.
- CTP + Glucose-1-phosphate <=> CDP-glucose in the cytosol. CTP:D-glucose-1-phosphate cytidylyltransferase (EC 2.7.7.33), encoded by bin_7_acI-B2_CDS_2502.
- ATP + Glucose-1-phosphate <=> ADPglucose in the cytosol. ATP:alpha-D-glucose-1-phosphate adenyltransferase (EC 2.7.7.27), encoded by (bin_7_acI-B2_CDS_2892 or bin_7_acI-B2_CDS_2563 or bin_7_acI-B2_CDS_2841 or bin_7_acI-B2_CDS_2013) and unknown gene.
- Maltose => 2 D-Glucose in the cytosol. alpha-D-Glucoside glucohydrolase (EC 3.2.1.20), encoded by (bin_7_acI-B2_CDS_2095 or bin_7_acI-B2_CDS_2698 or bin_7_acI-B2_CDS_3037) or (bin_7_acI-B2_CDS_3936 or bin_7_acI-B2_CDS_2760 or bin_7_acI-B2_CDS_3264).

Genes: bin_7_acI-B2_CDS_3131, bin_7_acI-B2_CDS_2502, bin_7_acI-B2_CDS_2892, bin_7_acI-B2_CDS_2563, bin_7_acI-B2_CDS_2841, bin_7_acI-B2_CDS_2013, bin_7_acI-B2_CDS_2095, bin_7_acI-B2_CDS_2698, bin_7_acI-B2_CDS_3037, bin_7_acI-B2_CDS_3936, bin_7_acI-B2_CDS_2760, bin_7_acI-B2_CDS_3264